Sphingolipid metabolism in Levilactobacillus brevis
Subsystem of Lactobacillus brevis strain HF01 (Tjmoutinho/Lactobacillus), a genome-scale metabolic model of Levilactobacillus brevis. It holds 4 reactions and 4 genes.
The model file names no subsystems; reactions are grouped by the subsystem or pathway that their identifiers have in BiGG, VMH, KEGG or MetaCyc, so a group may be only a fragment of its pathway.

- H2O + LacCer <-> Galactose + Glucocerebroside in the cytosol. beta-D-Galactosyl-1,4-beta-D-glucosylceramide galactohydrolase (EC 3.2.1.23), encoded by 1580_._131_._peg_._2359.
- H2O + LacCer <-> beta D-Galactose + Glucocerebroside in the cytosol. beta-D-Galactosyl-1,4-beta-D-glucosylceramide galactohydrolase (EC 3.2.1.23), encoded by 1580_._131_._peg_._2359.
- H2O + Sphingomyelin <-> H+ + Ceramide + Phosphocholine in the cytosol. Sphingomyelin cholinephosphohydrolase (EC 3.1.4.12), encoded by 1580_._131_._peg_._494.
- Neu5Ac + Cerebroside <-> H2O + GM4 in the cytosol. Acylneuraminyl hydrolase (EC 3.2.1.18), encoded by 1580_._131_._peg_._1579 or 1580_._131_._peg_._2357.